Glycine and Serine Metabolism in an organism or community that the file does not name
Subsystem of SRR9205804.asm1 (Gibbons-Lab/2021_microbiome_course_data), a genome-scale metabolic model of an organism or community that the file does not name. It holds 14 reactions and 15 genes.
The model file names no subsystems; reactions are grouped by the subsystem or pathway that their identifiers have in BiGG, VMH, KEGG or MetaCyc, so a group may be only a fragment of its pathway.

1. 4-hydroxy-L-threonine aldolase
   4-Hydroxy-L-threonine ⇌ Glycolaldehyde + Glycine  (cytosol)

2. Glycine hydroxymethyltransferase, reversible, EC 2.1.2.1
   L-Serine + 5,6,7,8-Tetrahydrofolate ⇌ Glycine + H2O + 5,10-Methylenetetrahydrofolate  (cytosol)
   Genes: k141_35_58

3. Glycine C-acetyltransferase, EC 2.3.1.29, 2.3.1.37
   Acetyl-CoA + Glycine ⇌ L-2-Amino-3-oxobutanoate + CoA  (cytosol)
   Genes: k141_32_69

4. (S)-alpha-hydroxyglutarate dehydrogenase, EC 1.1.1.272, 1.1.1.399
   (S)-2-Hydroxyglutarate + NAD+ ⇌ 2-Oxoglutarate + H+ + NADH  (cytosol)
   Genes: k141_7_170

5. D-serine dehydrogenase
   NADP+ + D-Serine ⇌ 2-Aminomalonate semialdehyde + H+ + NADPH  (cytosol)
   Genes: k141_44_223

6. L-serine dehydrogenase, EC 1.1.1.276
   NADP+ + L-Serine ⇌ 2-Aminomalonate semialdehyde + H+ + NADPH  (cytosol)
   Genes: k141_44_223

7. Homoserine dehydrogenase  NADH   irreversible, EC 1.1.1.3
   L-Aspartate 4-semialdehyde + H+ + NADH → L-Homoserine + NAD+  (cytosol)
   Genes: k141_84_128

8. Phosphoglycerate dehydrogenase, EC 1.1.1.95
   3-Phospho-D-glycerate + NAD+ → 3-Phosphohydroxypyruvate + H+ + NADH  (cytosol)
   Genes: k141_34_55 or k141_7_170 or k141_84_117 or k141_84_159

9. Phosphoserine transaminase, EC 2.6.1.52
   3-Phosphohydroxypyruvate + L-Glutamate → 2-Oxoglutarate + O-Phospho-L-serine  (cytosol)
   Genes: k141_84_160

10. Phosphoserine phosphatase (L-serine), EC 3.1.3.3
   H2O + O-Phospho-L-serine → Phosphate + L-Serine  (cytosol)
   Genes: k141_60_50

11. L-serine deaminase, EC 4.3.1.15, 4.3.1.17, 4.3.1.19
   L-Serine → Ammonium + Pyruvate  (cytosol)
   Genes: k141_16_5 or k141_7_147

12. Phospho-L-serine phosphatase (periplasmic), EC 3.1.3.3
   H2O + O-Phospho-L-serine → Phosphate + L-Serine  (periplasm)
   Genes: k141_48_63

13. D-serine deaminase, EC 4.3.1.18
   D-Serine → Ammonium + Pyruvate  (cytosol)
   Genes: k141_7_147

14. L-threonine dehydrogenase, EC 1.1.1.103
   NAD+ + L-Threonine → L-2-Amino-3-oxobutanoate + H+ + NADH  (cytosol)
   Genes: k141_33_99 or k141_44_23

Genes: k141_7_170, k141_44_223, k141_35_58, k141_32_69, k141_84_128, k141_34_55, k141_84_117, k141_84_159, k141_84_160, k141_60_50, k141_48_63, k141_7_147, k141_16_5, k141_33_99, k141_44_23